tetrapyrrole biosynthesis II (from glycine) in an organism or community that the file does not name
Subsystem of GCA_013304445.1 (dienerlab/2026_strain_course), a genome-scale metabolic model of an organism or community that the file does not name. It holds 3 reactions and 3 genes.

1. 5-aminolevulinate hydro-lyase (adding 5-aminolevulinate and cyclizing; porphobilinogen-forming) (rxn00029_c0), EC 4.2.1.24
   2 5-Aminolevulinate => 2 H2O + H+ + Porphobilinogen  (cytosol)
   Genes: JAAITA010000013_1_55
   KEGG R00036; MetaNetX MNXR103095

2. porphobilinogen:(4-[2-carboxyethyl]-3-[carboxymethyl]pyrrol-2-yl)methyltransferase (hydrolysing) (rxn00060_c0), EC 2.5.1.61
   H2O + 4 Porphobilinogen => 4 NH3 + Hydroxymethylbilane  (cytosol)
   Genes: JAAITA010000013_1_57
   KEGG R00084; MetaNetX MNXR100658

3. Hydroxymethylbilane hydro-lyase(cyclizing) (rxn02264_c0), EC 4.2.1.75
   Hydroxymethylbilane <=> H2O + UroporphyrinogenIII  (cytosol)
   Genes: JAAITA010000013_1_56
   KEGG R03165; MetaNetX MNXR105139

Genes: JAAITA010000013_1_55, JAAITA010000013_1_57, JAAITA010000013_1_56